Methionine and cysteine metabolism in Escherichia coli STEC S1191
Subsystem of AGORA2 Escherichia coli STEC S1191, a genome-scale metabolic model of Escherichia coli STEC S1191, version 2.01. It holds 20 reactions and 21 genes.

1. Methyltransferase, EC 2.1.1.-
   5 Methyltetrahydropteroyltri L glutamate + S-Adenosyl-L-homocysteine + H+ <-> S-Adenosyl-L-methionine + Tetrahydropteroyltri L glutamate  (cytosol)
   Genes: BC61_RS02200

2. S-adenosylhomocysteine nucleosidase reversible, EC 3.2.2.9
   S-Adenosyl-L-homocysteine + H2O <-> Adenine + S-Ribosyl-L-homocysteine  (cytosol)
   Genes: BC61_RS21175 and BC61_RS21175

3. S-ribosylhomocysteine cleavage enzyme, EC 4.4.1.21
   S-Ribosyl-L-homocysteine -> 4,5-dihydroxy-2,3-pentanedione + L-homocysteine  (cytosol)
   Genes: BC61_RS07265

4. Cystathionine Beta-Synthase, EC 4.2.1.22
   L-homocysteine + L-serine -> L-cystathionine + H2O  (cytosol)
   Genes: 754090.3.3175_5.peg or 754090.3.3183_7.peg

5. cystathionine b-lyase, EC 4.4.1.8
   L-cystathionine + H2O -> L-homocysteine + Ammonium + Pyruvate  (cytosol)
   Genes: BC61_RS05510

6. Methionine Synthase, EC 2.1.1.13
   5-Methyltetrahydrofolate + L-homocysteine -> H+ + L-methionine + 5,6,7,8-Tetrahydrofolate  (cytosol)
   Genes: 754090.3.4790.peg

7. Methionine Adenosyltransferase, EC 2.5.1.6
   ATP + H2O + L-methionine -> S-Adenosyl-L-methionine + phosphate + Diphosphate  (cytosol)
   Genes: BC61_RS06010

8. L-methionine-S-oxide reductase, reversible, EC 1.8.4.13, 1.8.4.14
   L-Methionine Sulfoxide + Reduced thioredoxin <-> H2O + L-methionine + Oxidized thioredoxin  (cytosol)
   Genes: BC61_RS22985

9. cysteine synthase (Thiosulfate), EC 2.5.1.47
   O-Acetyl-L-serine + Reduced thioredoxin + thiosulfate(2-) <-> Acetate + L-cysteine + H+ + Sulfite + Oxidized thioredoxin  (cytosol)
   Genes: BC61_RS08880

10. Cysteine Desulfhydrase, EC 4.4.1.1
   L-cysteine + H2O -> Hydrogen sulfide + Ammonium + Pyruvate  (cytosol)
   Genes: BC61_RS05510

11. cysteine synthase, EC 2.5.1.47
   O-Acetyl-L-serine + Hydrogen sulfide -> Acetate + L-cysteine + H+  (cytosol)
   Genes: 754090.3.3175_5.peg or 754090.3.3183_7.peg

12. O-Acetyl-L-homoserine succinate-lyase (adding cysteine), EC 2.5.1.48
   O-Acetyl-L-homoserine + L-cysteine -> Acetate + L-cystathionine + H+  (cytosol)
   Genes: 754090.3.4718.peg

13. O-succinylhomoserine lyase reversible, EC 4.2.99.9
   L-cysteine + O-Succinyl-L-homoserine <-> L-cystathionine + H+ + Succinate  (cytosol)
   Genes: BC61_RS01655

14. O-succinylhomoserine lyase (elimination), reversible, EC 4.2.99.9
   H2O + O-Succinyl-L-homoserine <-> 2-Oxobutanoate + H+ + Ammonium + Succinate  (cytosol)
   Genes: BC61_RS01655

15. 5 methyltetrahydropteroyltriglutamate homocysteine S methyltransferase, EC 2.1.1.14
   5 Methyltetrahydropteroyltri L glutamate + L-homocysteine -> L-methionine + Tetrahydropteroyltri L glutamate  (cytosol)
   Genes: 754090.3.4603_18.peg

16. homoserine O-succinyltransferase, EC 2.3.1.46
   L-homoserine + Succinyl-CoA -> CoA + O-Succinyl-L-homoserine  (cytosol)
   Genes: 754090.3.4784.peg

17. RE3009C
   Phosphoadenosine phosphosulfate + Reduced thioredoxin -> 2 H+ + adenosine 3,5-bismonophosphate(4-) + Sulfite + Oxidized thioredoxin  (cytosol)
   Genes: unknown gene and BC61_RS06880

18. Serine acetyltransferase (EC 2.3.1.30)
   Acetyl-CoA + L-serine -> O-Acetyl-L-serine + CoA  (cytosol)
   Genes: 754090.3.4403_1.peg or 754090.3.691_4.peg

19. 2-keto-4-methylthiobutyrate transamination, EC 2.6.1.5, 2.6.1.57
   2-keto-4-methylthiobutyrate + L-glutamate -> 2-Oxoglutarate + L-methionine  (cytosol)
   Genes: BC61_RS19170

20. L-Serine Ammonia-Lyase Ec:4.3.1.17
   L-serine -> Ammonium + Pyruvate  (cytosol)
   Genes: (BC61_RS04975 or BC61_RS06710 or BC61_RS11745) and (BC61_RS06710 or BC61_RS04975 or BC61_RS11745)